SRR9222396.asm1 (Gibbons-Lab/2021_microbiome_course_data): Butanoate metabolism
Organism: an organism or community that the file does not name
13 reactions and 9 genes.
The model file names no subsystems; reactions are grouped by the subsystem or pathway that their identifiers have in BiGG, VMH, KEGG or MetaCyc, so a group may be only a fragment of its pathway.

- Acetaldehyde + Acetyl-CoA + H+ + NADH <-> S-acetoin + CoA + NAD+ in the cytosol. AAAN, encoded by k141_22_7.
- Butanol + NADP+ -> Butanal + H+ + NADPH in the cytosol. Alcohol dehydrogenase (butanol) NADP depnedent (EC 1.1.1.-, 1.1.1.1, 1.1.1.188, 1.1.1.2, 1.1.1.21), encoded by k141_170_51.
- Butanal + H+ + NADH <-> 1-Butanol + NAD+ in the cytosol. Butanol synthase (EC 1.1.1.-), encoded by k141_147_2 or k141_21_2.
- Butanal + H+ + NADPH -> 1-Butanol + NADP+ in the cytosol. Butanol synthase (NADPH) (EC 1.1.1.-, 1.1.1.1, 1.1.1.188, 1.1.1.2, 1.1.1.21), encoded by k141_138_21 or k141_147_2.
- (R)-3-Hydroxybutanoate + NAD+ <-> Acetoacetate + H+ + NADH in the cytosol. 3-HYDROXYBUTYRATE-DEHYDROGENASE-RXN (EC 1.1.1.30), encoded by k141_172_2 or k141_250_14.
- Butanoyl-CoA + H+ + NADPH -> Butanal + CoA + NADP+ in the cytosol. BNOCA, encoded by k141_147_2.
- Butanoyl-CoA + H+ + NADH -> Butanal + CoA + NAD+ in the cytosol. Butyryl-coA reductase (NADH) (EC 1.2.1.10, 1.2.1.57, 1.2.1.87), encoded by k141_147_2.
- R R 2 3 Butanediol + NAD+ <-> R Acetoin + H+ + NADH in the cytosol. R R  butanediol dehydrogenase (EC 1.1.1.4), encoded by k141_166_27 or k141_232_55.
- R Acetoin + NAD+ -> Diacetyl + H+ + NADH in the cytosol. Acetoin dehydrogenase (EC 1.1.1.303), encoded by k141_172_2 or k141_250_14.
- Diacetyl + NADH + H+ -> R Acetoin + NAD+ in the cytosol. ACTD_1, encoded by k141_250_14.
- R Acetoin + NADP+ -> Diacetyl + H+ + NADPH in the cytosol. Acetoin dehydrogenase, encoded by k141_250_14.
- Diacetyl + NADH + H+ -> S-acetoin + NAD+ in the cytosol. SAOR, encoded by k141_250_14.
- CO2 + H2O <-> H+ + Bicarbonate in the cytosol. HCO3 equilibration reaction (EC 4.2.1.1), spontaneous (no gene).

Genes: k141_22_7, k141_172_2, k141_250_14, k141_170_51, k141_147_2, k141_166_27, k141_232_55, k141_21_2, k141_138_21